RNA polymerase - Pseudoalteromonas sp. LC2018020214
KEGG pathway pslc03020
Organism: Pseudoalteromonas sp. LC2018020214 (Prokaryotes > Bacteria > other Gammaproteobacteria > Pseudoalteromonas)
Genes are placed on KEGG's reference pathway by orthology. The organism may not use every step.
Class: Genetic Information Processing > Transcription

Genes
rpoB (JG479_01245): (GenBank) DNA-directed RNA polymerase subunit beta [K03043; EC 2.7.7.6]
rpoC (JG479_01250): (GenBank) DNA-directed RNA polymerase subunit beta' [K03046; EC 2.7.7.6]
rpoA (JG479_15155): (GenBank) DNA-directed RNA polymerase subunit alpha [K03040; EC 2.7.7.6]
rpoZ (JG479_00970): (GenBank) DNA-directed RNA polymerase subunit omega [K03060; EC 2.7.7.6]
